Ascorbate and aldarate metabolism in Burkholderia cepacia (strain J2315 / LMG 16656)
Subsystem of Path2Models BMID000000141094, a genome-scale metabolic model of Burkholderia cepacia (strain J2315 / LMG 16656). It holds 17 reactions and 30 genes.
The model assigns no subsystems; reactions are grouped by the KEGG pathway of their KEGG reaction, so a group may be only a fragment of its pathway. Arrows are two-way because the pipeline did not curate directions.

1. R07671, EC 2.7.1.69
   ascorbate + Protein N(pi)-phospho-L-histidine <=> Protein histidine + L-ascorbate-6-phosphate  (intracellular)
   Genes: BCAL0734
   KEGG R07671

2. R03277, EC 4.1.2.20
   pyruvate + 2-hydroxy-3-oxopropanoate <=> 2-dehydro-3-deoxy-D-glucarate(2-)  (intracellular)
   Genes: BCAL0476
   KEGG R03277

3. D-glucarate hydro-lyase, EC 4.2.1.40
   H2O + 2-dehydro-3-deoxy-D-glucarate(2-) <=> D-glucarate  (intracellular)
   Genes: BCAL0183 or BCAL1043
   KEGG R08056

4. D-Glucarate hydro-lyase, EC 4.2.1.40
   H2O + 5-dehydro-4-deoxy-D-glucarate(2-) <=> D-glucarate  (intracellular)
   Genes: BCAL0183 or BCAL1043 or MetaCyc_GJI4_192_MONOMER or MetaCyc_GJI4_1073_MONOMER
   KEGG R02752

5. D-Glucuronolactone:NAD+ oxidoreductase, EC 1.2.1.3
   3 H(+) + NADH(2-) + D-glucarate <=> D-glucurono-6,3-lactone + 2 H2O + NAD(+)  (intracellular)
   Genes: BCAL0064 or BCAL2623 or BCAM2468
   KEGG R02957

6. L-Gulono-1,4-lactone:NADP+ 1-oxidoreductase, EC 1.1.1.20
   H(+) + D-glucurono-6,3-lactone + NADPH <=> NADP(+) + L-gulono-1,4-lactone  (intracellular)
   Genes: MetaCyc_GJI4_3252_MONOMER or MetaCyc_GJI4_3253_MONOMER
   KEGG R03183

7. L-Gulono-1,4-lactone lactonohydrolase, EC 3.1.1.17, 3.1.1.25
   H2O + L-gulono-1,4-lactone <=> H(+) + L-gulonate  (intracellular)
   Genes: BCAM2586 or MetaCyc_GJI4_6229_MONOMER
   KEGG R02933

8. 2,5-dioxopentanoate:NADP+ 5-oxidoreductase, EC 1.2.1.-, 1.2.1.26, 1.2.1.3
   H2O + NADP(+) + 2,5-dioxopentanoate <=> 2 H(+) + 2-oxoglutarate + NADPH  (intracellular)
   Genes: BCAL0064 or BCAL2623 or BCAM2468 or MetaCyc_GJI4_5165_MONOMER
   KEGG R00264

9. UDP-glucose:NAD+ 6-oxidoreductase, EC 1.1.1.22
   H2O + UDP-D-glucose(2-) + 2 NAD(+) <=> 3 H(+) + 2 NADH(2-) + UDP-alpha-D-glucuronate(3-)  (intracellular)
   Genes: BCAL2946 or BCAM0855 or BCAM2034 or MetaCyc_GJI4_3006_MONOMER or MetaCyc_GJI4_4478_MONOMER or MetaCyc_GJI4_5663_MONOMER
   KEGG R00286

10. L-galactose:NAD+ 1-oxidoreductase, EC 1.1.1.122, 1.1.1.316
   H(+) + NADH(2-) + L-galactono-1,4-lactone <=> L-galactopyranose + NAD(+)  (intracellular)
   Genes: BCAS0159
   KEGG R07675

11. L-Arabinose:NAD+ 1-oxidoreductase, EC 1.1.1.46
   H(+) + NADH(2-) + L-arabinono-1,4-lactone <=> L-arabinopyranose + NAD(+)  (intracellular)
   Genes: BCAM2799
   KEGG R01757

12. 5-Dehydro-4-deoxy-D-glucarate tartronate-semialdehyde-lyase, EC 4.1.2.20
   pyruvate + 2-hydroxy-3-oxopropanoate <=> 5-dehydro-4-deoxy-D-glucarate(2-)  (intracellular)
   Genes: BCAL0476 or MetaCyc_GJI4_4998_MONOMER
   KEGG R02754

13. galactarate hydro-lyase (5-dehydro-4-deoxy-D-glucarate-forming), EC 4.2.1.42
   H2O + 5-dehydro-4-deoxy-D-glucarate(2-) <=> D-galactarate  (intracellular)
   Genes: BCAM2511 or MetaCyc_GJI4_6151_MONOMER
   KEGG R05608

14. 5-Dehydro-4-deoxy-D-glucarate hydro-lyase (decarboxylating), EC 4.2.1.41
   H(+) + 5-dehydro-4-deoxy-D-glucarate(2-) <=> CO(2) + H2O + 2,5-dioxopentanoate  (intracellular)
   Genes: BCAM2512 or MetaCyc_GJI4_6152_MONOMER
   KEGG R02279

15. 2-Dehydro-3-deoxy-L-arabinonate hydro-lyase, EC 4.2.1.43
   H2O + 2,5-dioxopentanoate <=> 2-dehydro-3-deoxy-L-arabinonate  (intracellular)
   Genes: BCAM2800
   KEGG R02278

16. L-Arabinonate hydro-lyase, EC 4.2.1.25
   L-arabinonate <=> 2-dehydro-3-deoxy-L-arabinonate + H2O  (intracellular)
   Genes: BCAM2801
   KEGG R02522

17. L-Arabinono-1,4-lactone lactonohydrolase, EC 3.1.1.15
   H(+) + L-arabinonate <=> L-arabinono-1,4-lactone + H2O  (intracellular)
   Genes: BCAM2795
   KEGG R02526